trehalose degradation I (low osmolarity) in an organism or community that the file does not name
Subsystem of agita_genomic (mishakula-group/Dechloromonas_agitata_GSM), a genome-scale metabolic model of an organism or community that the file does not name. It holds 37 reactions and 2 genes.

- D-Glucose-c0 + ATP-c0 => H+-c0 + ADP-c0 + D-glucose-6-phosphate-c0 in the cytosol. ATP:D-glucose 6-phosphotransferase (EC 2.7.1.1, 2.7.1.2), encoded by NZ_KI912532_1_1518176_1517277.
- D-Glucose-c0 + ITP-c0 => H+-c0 + D-glucose-6-phosphate-c0 + IDP-c0 in the cytosol. ITP:D-glucose 6-phosphotransferase (EC 2.7.1.1, 2.7.1.2), encoded by NZ_KI912532_1_1518176_1517277.
- ATP-c0 + D-Fructose-c0 => H+-c0 + ADP-c0 + D-fructose-6-phosphate in the cytosol. ATP:D-fructose 6-phosphotransferase (EC 2.7.1.4), encoded by NZ_KI912532_1_1518176_1517277 or NZ_KI912532_1_839601_840488.
- ITP-c0 + D-Fructose-c0 => H+-c0 + IDP-c0 + D-fructose-6-phosphate in the cytosol. ITP:D-fructose 6-phosphotransferase (EC 2.7.1.1, 2.7.1.2), encoded by NZ_KI912532_1_1518176_1517277.
- D-Glucose-c0 + dATP-c0 => H+-c0 + D-glucose-6-phosphate-c0 + dADP-c0 in the cytosol. dATP:D-glucose 6-phosphotransferase (EC 2.7.1.1, 2.7.1.2), encoded by NZ_KI912532_1_1518176_1517277.
- D-Fructose-c0 + dATP-c0 => H+-c0 + D-fructose-6-phosphate + dADP-c0 in the cytosol. dATP:D-fructose 6-phosphotransferase (EC 2.7.1.1, 2.7.1.2), encoded by NZ_KI912532_1_1518176_1517277.
- ATP-c0 + D-Mannose-c0 => H+-c0 + ADP-c0 + D-mannose-6-phosphate-c0 in the cytosol. ATP:D-mannose 6-phosphotransferase (EC 2.7.1.7), encoded by NZ_KI912532_1_1518176_1517277 or NZ_KI912532_1_839601_840488.
- ITP-c0 + D-Mannose-c0 => H+-c0 + IDP-c0 + D-mannose-6-phosphate-c0 in the cytosol. ITP:D-mannose 6-phosphotransferase (EC 2.7.1.1, 2.7.1.2), encoded by NZ_KI912532_1_1518176_1517277.
- dATP-c0 + D-Mannose-c0 => H+-c0 + D-mannose-6-phosphate-c0 + dADP-c0 in the cytosol. dATP:D-mannose 6-phosphotransferase (EC 2.7.1.1, 2.7.1.2), encoded by NZ_KI912532_1_1518176_1517277.
- ATP-c0 + beta-D-Glucose => H+-c0 + ADP-c0 + beta-D-Glucose 6-phosphate-c0 in the cytosol. ATP:beta-D-glucose 6-phosphotransferase (EC 2.7.1.1, 2.7.1.2), encoded by NZ_KI912532_1_1518176_1517277.
- ATP-c0 + GLUM-c0 => H+-c0 + ADP-c0 + D-Glucosamine phosphate-c0 in the cytosol. ATP:D-glucosamine 6-phosphotransferase (EC 2.7.1.1, 2.7.1.2), encoded by NZ_KI912532_1_1518176_1517277.
- ITP-c0 + GLUM-c0 => H+-c0 + IDP-c0 + D-Glucosamine phosphate-c0 in the cytosol. ITP:D-glucosamine 6-phosphotransferase (EC 2.7.1.1, 2.7.1.2), encoded by NZ_KI912532_1_1518176_1517277.
- dATP-c0 + GLUM-c0 => H+-c0 + D-Glucosamine phosphate-c0 + dADP-c0 in the cytosol. dATP:D-glucosamine 6-phosphotransferase (EC 2.7.1.1, 2.7.1.2), encoded by NZ_KI912532_1_1518176_1517277.
- ATP-c0 + D-Hexose => ADP-c0 + D-Hexose 6-phosphate in the cytosol. ATP:D-hexose 6-phosphotransferase (EC 2.7.1.1, 2.7.1.2), encoded by NZ_KI912532_1_1518176_1517277.
- ITP-c0 + D-Hexose => IDP-c0 + D-Hexose 6-phosphate in the cytosol. ITP:D-hexose 6-phosphotransferase (EC 2.7.1.1, 2.7.1.2), encoded by NZ_KI912532_1_1518176_1517277.
- dATP-c0 + D-Hexose => dADP-c0 + D-Hexose 6-phosphate in the cytosol. dATP:D-hexose 6-phosphotransferase (EC 2.7.1.1, 2.7.1.2), encoded by NZ_KI912532_1_1518176_1517277.
- ATP-c0 + Sorbitol-c0 => H+-c0 + ADP-c0 + Sorbitol 6-phosphate-c0 in the cytosol. ATP:D-hexose 6-phosphotransferase (EC 2.7.1.1, 2.7.1.2), encoded by NZ_KI912532_1_1518176_1517277.
- ITP-c0 + Sorbitol-c0 => H+-c0 + IDP-c0 + Sorbitol 6-phosphate-c0 in the cytosol. ITP:D-hexose 6-phosphotransferase (EC 2.7.1.1, 2.7.1.2), encoded by NZ_KI912532_1_1518176_1517277.
- dATP-c0 + Sorbitol-c0 => H+-c0 + dADP-c0 + Sorbitol 6-phosphate-c0 in the cytosol. dATP:D-hexose 6-phosphotransferase (EC 2.7.1.1, 2.7.1.2), encoded by NZ_KI912532_1_1518176_1517277.
- ITP-c0 + alpha-D-Glucose-c0 => H+-c0 + IDP-c0 + alpha-D-Glucose 6-phosphate-c0 in the cytosol. ITP:D-glucose 6-phosphotransferase (EC 2.7.1.1, 2.7.1.2), encoded by NZ_KI912532_1_1518176_1517277.
- ITP-c0 + beta-D-Glucose => H+-c0 + IDP-c0 + beta-D-Glucose 6-phosphate-c0 in the cytosol. ITP:D-glucose 6-phosphotransferase (EC 2.7.1.1, 2.7.1.2), encoded by NZ_KI912532_1_1518176_1517277.
- ATP-c0 + D-Fructose-c0 => H+-c0 + ADP-c0 + beta-D-Fructose 6-phosphate-c0 in the cytosol. ATP:D-fructose 6-phosphotransferase (EC 2.7.1.4), encoded by NZ_KI912532_1_1518176_1517277 or NZ_KI912532_1_839601_840488.
- ITP-c0 + D-Fructose-c0 => H+-c0 + IDP-c0 + beta-D-Fructose 6-phosphate-c0 in the cytosol. ITP:D-fructose 6-phosphotransferase (EC 2.7.1.1, 2.7.1.2), encoded by NZ_KI912532_1_1518176_1517277.
- dATP-c0 + alpha-D-Glucose-c0 => H+-c0 + dADP-c0 + alpha-D-Glucose 6-phosphate-c0 in the cytosol. dATP:D-glucose 6-phosphotransferase (EC 2.7.1.1, 2.7.1.2), encoded by NZ_KI912532_1_1518176_1517277.
- dATP-c0 + beta-D-Glucose => H+-c0 + dADP-c0 + beta-D-Glucose 6-phosphate-c0 in the cytosol. dATP:D-glucose 6-phosphotransferase (EC 2.7.1.1, 2.7.1.2), encoded by NZ_KI912532_1_1518176_1517277.
- D-Fructose-c0 + dATP-c0 => H+-c0 + dADP-c0 + beta-D-Fructose 6-phosphate-c0 in the cytosol. dATP:D-fructose 6-phosphotransferase (EC 2.7.1.1, 2.7.1.2), encoded by NZ_KI912532_1_1518176_1517277.
- ATP-c0 + ALPHA-D-MANNOSE => H+-c0 + ADP-c0 + D-mannose-6-phosphate-c0 in the cytosol. ATP:D-mannose 6-phosphotransferase (EC 2.7.1.1, 2.7.1.2), encoded by NZ_KI912532_1_1518176_1517277.
- ATP-c0 + beta-D-Mannose => H+-c0 + ADP-c0 + D-mannose-6-phosphate-c0 in the cytosol. ATP:D-mannose 6-phosphotransferase (EC 2.7.1.1, 2.7.1.2), encoded by NZ_KI912532_1_1518176_1517277.
- ITP-c0 + ALPHA-D-MANNOSE => H+-c0 + IDP-c0 + D-mannose-6-phosphate-c0 in the cytosol. ITP:D-mannose 6-phosphotransferase (EC 2.7.1.1, 2.7.1.2), encoded by NZ_KI912532_1_1518176_1517277.
- ITP-c0 + beta-D-Mannose => H+-c0 + IDP-c0 + D-mannose-6-phosphate-c0 in the cytosol. ITP:D-mannose 6-phosphotransferase (EC 2.7.1.1, 2.7.1.2), encoded by NZ_KI912532_1_1518176_1517277.
- dATP-c0 + ALPHA-D-MANNOSE => H+-c0 + D-mannose-6-phosphate-c0 + dADP-c0 in the cytosol. dATP:D-mannose 6-phosphotransferase (EC 2.7.1.1, 2.7.1.2), encoded by NZ_KI912532_1_1518176_1517277.
- dATP-c0 + beta-D-Mannose => H+-c0 + D-mannose-6-phosphate-c0 + dADP-c0 in the cytosol. dATP:D-mannose 6-phosphotransferase (EC 2.7.1.1, 2.7.1.2), encoded by NZ_KI912532_1_1518176_1517277.
- ATP-c0 + alpha-D-Glucose-c0 => H+-c0 + ADP-c0 + alpha-D-Glucose 6-phosphate-c0 in the cytosol. ATP:alpha-D-glucose 6-phosphotransferase (EC 2.7.1.1, 2.7.1.2), encoded by NZ_KI912532_1_1518176_1517277.
- ATP-c0 + beta-D-Glucosamine => H+-c0 + ADP-c0 + D-Glucosamine phosphate-c0 in the cytosol. ATP:D-glucosamine 6-phosphotransferase (EC 2.7.1.1, 2.7.1.2), encoded by NZ_KI912532_1_1518176_1517277.
- ITP-c0 + beta-D-Glucosamine => H+-c0 + IDP-c0 + D-Glucosamine phosphate-c0 in the cytosol. ITP:D-glucosamine 6-phosphotransferase (EC 2.7.1.1, 2.7.1.2), encoded by NZ_KI912532_1_1518176_1517277.
- dATP-c0 + beta-D-Glucosamine => H+-c0 + D-Glucosamine phosphate-c0 + dADP-c0 in the cytosol. dATP:D-glucosamine 6-phosphotransferase (EC 2.7.1.1, 2.7.1.2), encoded by NZ_KI912532_1_1518176_1517277.
- ATP-c0 + beta-D-Fructose-c0 => H+-c0 + ADP-c0 + beta-D-Fructose 6-phosphate-c0 in the cytosol. ATP:D-fructose 6-phosphotransferase (EC 2.7.1.4), encoded by NZ_KI912532_1_1518176_1517277 or NZ_KI912532_1_839601_840488.

Genes: NZ_KI912532_1_1518176_1517277, NZ_KI912532_1_839601_840488